1127122.3 (emmamglass/PATHGENN), a genome-scale metabolic model of Helicobacter pylori XZ274: subsystems with one or two reactions
The model file names no subsystems; reactions are grouped by the subsystem or pathway that their identifiers have in BiGG, VMH, KEGG or MetaCyc, so a group may be only a fragment of its pathway.
The model names genes by KEGG entries, such as hey:MWE_1098. These are probably homologs, not this organism's own genes.

D-Alanine metabolism
1. ALAR (rxn38030_c), EC 5.1.1.1
   L-Alanine <=> D-Alanine  (cytosol)
   Genes: hey:MWE_1098
2. ALAALAr (rxn38070_c), EC 6.3.2.4
   ATP + 2 D-Alanine => ADP + Phosphate + H+ + Ala-Ala  (cytosol)
   Genes: hpo:HMPREF4655_20862 or hey:MWE_0756

Galactose metabolism
1. 4-epimerase (rxn38829_c), EC 5.1.3.2
   UDP-glucose <=> UDP-galactose  (cytosol)
   Genes: hey:MWE_1273

Kdo transfer to lipid IVA III (Chlamydia)
1. Cmp-3-Deoxy-D-Manno-Oct-2-Ulosonate:(Kdo)2-Lipid Iva 3-Deoxy-D-Manno-Oct-2-Ulosonate Transferase [(2->8) Glycosidic Bond-Forming] (rxn16607_c), EC 2.4.99.14
   CMP-KDO + kdo2-lipid iva <=> Kdo3-lipid IVA + CMP + H+  (cytosol)
   Genes: hhl:Halha_2401 or gdj:Gdia_3122 or hps:HPSH_05045 or hpyd:HPOKI128_04605

Streptomycin biosynthesis
1. Hexokinase (rxn34232_c), EC 2.7.1.1, 2.7.1.2
   D-Glucose + ATP <=> D-glucose-6-phosphate + ADP + H+  (cytosol)
   Genes: hey:MWE_1283
2. myo-Inositol:NAD+ 2-oxidoreductase (rxn00879_c), EC 1.1.1.18
   L-Inositol + NAD <=> 2-Inosose + NADH + H+  (cytosol)
   Genes: brz:CFK38_02575

beta-alanine biosynthesis II
1. Propionate--Coa Ligase (rxn28089_c), EC 6.2.1.1, 6.2.1.17
   ATP + CoA + Propionate => PPi + AMP + H+ + Propionyl-CoA  (cytosol)
   Genes: hpd:KHP_0390 or hpo:HMPREF4655_20646 or lok:Loa_02491

enterobacterial common antigen biosynthesis
1. Udp-N-Acetyl-D-Glucosamine:Undecaprenyl-Phosphate N-Acetyl-D-Glucosamine Phosphotransferase (rxn08040_c), EC 2.7.8.33
   UDP-N-acetylglucosamine + Undecaprenylphosphate <=> Undecaprenyl diphospho N-acetyl-glucosamine + UMP  (cytosol)
   Genes: hpyd:HPOKI128_00045 or hhp:HPSH112_08135

Biosynthesis of ansamycins
1. 1-deoxy-1-imino-D-erythrose 4-phosphate synthase (rxn38499_c), EC 2.2.1.1
   ribose-5-phosphate + Aminofructose 6-phosphate <=> Iminoerythrose 4-phosphate + Sedoheptulose7-phosphate  (cytosol)
   Genes: hey:MWE_0437

Carbon fixation in photosynthetic organisms
1. Transketolase, Putative (rxn31366_c), EC 2.2.1.1
   D-fructose-6-phosphate + Glyceraldehyde3-phosphate <=> D-Erythrose4-phosphate + D-Xylulose5-phosphate  (cytosol)
   Genes: hey:MWE_0437
2. Sedoheptulose 1,7-Bisphosphate D-Glyceraldehyde-3-Phosphate-Lyase (rxn31868_c), EC 4.1.2.-, 4.1.2.13
   Glycerone-phosphate + D-Erythrose4-phosphate <=> Sedoheptulose 1,7-bisphosphate  (cytosol)
   Genes: hen:HPSNT_01040

Glycosphingolipid biosynthesis - ganglio series
1. N-Acetyl-D-galactosaminyl-(N-acetylneuraminyl)-D-galactosyl-D- glucosylceramide N-acetylhexosaminohydrolase (rxn15478_c), EC 3.2.1.52
   GM2 + H2O <=> N-Acetyl-beta-D-galactosamine + GM3  (cytosol)
   Genes: gdj:Gdia_1396

Styrene degradation
1. Acrylamidase (rxn38278_c), EC 3.5.1.4
   Acrylamide + H2O => Acrylate + NH3  (cytosol)
   Genes: hey:MWE_0374 or vei:Veis_0353

Tryptophan metabolism
1. Indole Acetamide Hydrolase (rxn38702_c), EC 3.5.1.4
   Indole-3-acetamide + H2O => Indoleacetate + NH3  (cytosol)
   Genes: hey:MWE_0374 or vei:Veis_0353
2. Hydorogen-peroxide:hydrogen-peroxide oxidoreductase (rxn11962_c), EC 1.11.1.21, 1.11.1.6
   2 3-Hydroxyanthranilate + 4 O2 => 2 O2- + Cinnavalininate + 2 H2O2 + 2 H+  (cytosol)
   Genes: hey:MWE_0565 or hpc:HPPC_02355

Phenylpropanoid biosynthesis
1. phenylacrylic acid decarboxylase (rxn02118_c), EC 4.1.1.-
   4-Coumarate + H+ => 4-Vinylphenol + CO2  (cytosol)
   Genes: hey:MWE_1664
2. rxn02415 (rxn02415_c), EC 4.1.1.-
   Caffeate + H+ => 3,4-Dihydroxystyrene + CO2  (cytosol)
   Genes: hey:MWE_1664

Biosynthesis of unsaturated fatty acids
1. rxn07573 (rxn07573_c), EC 1.1.1.-
   3-Oxostearoyl-CoA + NADPH + H+ <=> 3-Hydroxystearoyl-CoA + NADP  (cytosol)
   Genes: hpf:HPF30_0766 or pmx:PERMA_1399

Limonene and pinene degradation
1. Perillyl-alcohol:NAD+ oxidoreductase (rxn02772_c), EC 1.1.1.144
   Perillyl alcohol + NAD <=> Perillaldehyde + NADH + H+  (cytosol)
   Genes: ag:AAC25032

Sphingolipid metabolism
1. Sulfatide sulfohydrolase (rxn06798_c), EC 3.1.6.1, 3.1.6.8
   Sulfatide + H2O <=> Cerebroside + Sulfate + H+  (cytosol)
   Genes: vir:X953_15095

Steroid hormone biosynthesis
1. Estrone 3-sulfate sulfohydrolase (rxn02798_c), EC 3.1.6.1, 3.1.6.2
   Estrone 3-sulfate + H2O => Estrone + Sulfate + H+  (cytosol)
   Genes: vir:X953_15095

cyanate degradation
1. Carbonic acid hydro-lyase (rxn37640_c), EC 4.2.1.1
   H+ + H2CO3 <=> H2O + CO2  (cytosol)
   Genes: mrm:A7982_13556 or hen:HPSNT_05925 or arq:BWQ92_12045 or hey:MWE_0005

Metabolism of xenobiotics by cytochrome P450
1. Trichloroethanol:NAD+ oxidoreductase (rxn32682_c), EC 1.1.1.1
   Chloral hydrate + NADH + H+ <=> Trichloroethanol + H2O + NAD  (cytosol)
   Genes: nic:DSQ20_07550 or mft:XA26_38970

Chloroalkane and chloroalkene degradation
1. cis-3-Chloro-2-propene-1-ol:NAD+ oxidoreductase (rxn14089_c), EC 1.1.1.1
   cis-3-Chloro-2-propene-1-ol + NAD <=> cis-3-Chloroallyl aldehyde + NADH + H+  (cytosol)
   Genes: nic:DSQ20_07550 or mft:XA26_38970

Naphthalene degradation
1. Alcohol:Nad+ Oxidoreductase (rxn31891_c), EC 1.1.1.1
   (2-Naphthyl)methanol + NAD <=> 2-Naphthaldehyde + NADH + H+  (cytosol)
   Genes: nic:DSQ20_07550 or mft:XA26_38970
2. 1-Hydroxymethylnaphthalene:Nad+ Oxidoreductase (rxn04726_c), EC 1.1.1.1
   1-Naphthalenemethanol + NAD <=> 1-Naphthaldehyde + NADH + H+  (cytosol)
   Genes: nic:DSQ20_07550 or mft:XA26_38970

Fatty Acid Degradation
1. primary_alcohol:NAD+ oxidoreductase (rxn05871_c), EC 1.1.1.1, 1.1.1.71
   1-Alcohol + NAD <=> RCHO + NADH + H+  (cytosol)
   Genes: nic:DSQ20_07550 or mft:XA26_38970
2. Acetyl-Coa C-Acyltransferase, Putative / 3-Ketoacyl-Coa Thiolase, Putative (rxn31210_c), EC 2.3.1.9
   2 Acetyl-CoA <=> Acetoacetyl-CoA + CoA  (cytosol)
   Genes: hey:MWE_0816

Tyrosine metabolism
1. 3,4-Dihydroxyphenylglycolaldehyde Reductase (rxn38318_c), EC 1.1.1.1
   3,4-Dihydroxymandelaldehyde + NADH + H+ <=> 3,4-Dihydroxyphenylethyleneglycol + NAD  (cytosol)
   Genes: nic:DSQ20_07550 or mft:XA26_38970

Retinol metabolism
1. Retinol Dehydrogenase (rxn32074_c), EC 1.1.1.1, 1.1.1.105
   Retinol + NAD <=> Retinal + NADH + H+  (cytosol)
   Genes: nic:DSQ20_07550 or mft:XA26_38970

Benzoate degradation
1. 4-oxalocrotonate tautomerase (rxn02788_c), EC 5.3.2.-, 5.3.2.6
   2-Hydroxymuconate <=> 4-Oxalocrotonate  (cytosol)
   Genes: hhp:HPSH112_04800

Xylene degradation
1. 2-Hydroxy-5-Methyl-Cis,Cis-Muconate 2-Oxo-5-Methyl-Cis-Muconate Isomerase (rxn03690_c), EC 5.3.2.-
   2-Hydroxy-5-methyl-cis,cis-muconate <=> 2-Oxo-5-methyl-cis-muconate  (cytosol)
   Genes: hhp:HPSH112_04800

Fatty acid elongation
1. Acetyl-Coa C-Acyltransferase, Putative / 3-Ketoacyl-Coa Thiolase, Putative (rxn19980_c), EC 2.3.1.16, 2.3.1.9
   Butyryl-CoA + Acetyl-CoA <=> 3-Oxohexanoyl-CoA + CoA  (cytosol)
   Genes: hey:MWE_0816

beta-Alanine metabolism
1. L-Aspartate 1-Carboxy-Lyase (Beta-Alanine-Forming) (rxn00346_c), EC 4.1.1.11, 4.1.1.15
   L-Aspartate + H+ => beta-Alanine + CO2  (cytosol)
   Genes: hey:MWE_1561
2. Pantoate:Beta-Alanine Ligase (Amp-Forming) (rxn35352_c), EC 6.3.2.1
   Pantoate + ATP + beta-Alanine => PAN + PPi + AMP + 2 H+  (cytosol)
   Genes: hey:MWE_0007

Aminoacyl-tRNA biosynthesis
1. Glu-Trna(Gln):L-Glutamine Amido-Ligase(Adp-Forming) (rxn10534_c), EC 6.3.5.7
   Glu-tRNA(Gln) + H2O + ATP + L-Glutamine <=> Gln-tRNA(Gln) + ADP + Phosphate + L-Glutamate + H+  (cytosol)
   Genes: hey:MWE_0608 or hey:MWE_0850 or hey:MWE_1143
2. Asp-tRNA(Asn):L-glutamine amido-ligase (ADP-forming) (rxn11595_c), EC 6.3.5.6
   Asn-tRNA(Asn) + ADP + Phosphate + L-Glutamate + 2 H+ <=> Asp-tRNA(Asn) + H2O + ATP + L-Glutamine  (cytosol)
   Genes: hey:MWE_0608 or hey:MWE_0850 or hey:MWE_1143

superpathway of seleno-compound metabolism
1. O3-Acetyl-L-serine acetate-lyase (adding hydrogen sulfide) (rxn35480_c), EC 2.5.1.47
   O-Acetyl-L-serine + Selenide <=> Selenocysteine + Acetate  (cytosol)
   Genes: hpye:HPOKI154_00620

Inositol phosphate metabolism
1. D-Chiro-Inositol:Nad+ Oxidoreductase (rxn16798_c), EC 1.1.1.18, 1.1.1.369
   (+)-chiro-inositol + NAD <=> (2R,3R,4S,5S,6R)-2,3,4,5,6-pentahydroxycyclohexanone + NADH + H+  (cytosol)
   Genes: brz:CFK38_02575

molybdenum cofactor biosynthesis
1. ATP:molybdopterin adenylyltransferase (rxn16574_c), EC 2.7.7.75
   Molybdopterin + ATP <=> 5'-O-{[({[(5aR,8R,9aR)-2-amino-4-oxo-6-sulfanyl-7-sulfido-3,5,5a,8,9a,10-hexahydro-4H-pyrano[3,2-g]pteridin-8-yl]methoxy}phosphinato)oxy]phosphinato}adenosine + PPi  (cytosol)
   Genes: hpb:HELPY_0561
2. Adenylyl-Molybdopterin:Molybdate Molybdate Transferase (Amp-Forming) (rxn16583_c), EC 2.10.1.1
   Molybdate + 5'-O-{[({[(5aR,8R,9aR)-2-amino-4-oxo-6-sulfanyl-7-sulfido-3,5,5a,8,9a,10-hexahydro-4H-pyrano[3,2-g]pteridin-8-yl]methoxy}phosphinato)oxy]phosphinato}adenosine + H+ <=> Mo-molybdopterin + H2O + AMP  (cytosol)
   Genes: aai:AARI_04680 or fpl:Ferp_1948 or hes:HPSA_00870 or hpy:HP0172 or iva:Isova_2221

benzoyl-CoA degradation I (aerobic)
1. Benzoyl-Coa,Nadph:Oxygen Oxidoreductase (2,3-Hydroxylating) (rxn16399_c), EC 1.14.12.21, 1.14.13.208
   Benzoyl-CoA + NADPH + O2 + H+ => 2,3-Dihydro-2,3-dihydroxybenzoyl-CoA + H2O + NADP  (cytosol)
   Genes: ppk:U875_06790

Synthesis and degradation of ketone bodies
1. Succinyl-Coa:Acetoacetate Coa-Transferase (rxn00290_c), EC 2.8.3.5
   Acetoacetate + Succinyl-CoA <=> Succinate + Acetoacetyl-CoA  (cytosol)
   Genes: bfv:C628_06315 or hen:HPSNT_03560 or hef:HPF16_0704

Pentose and glucuronate interconversions
1. GALU (rxn38117_c), EC 2.7.7.9
   UTP + Glucose-1-phosphate <=> PPi + UDP-glucose  (cytosol)
   Genes: hpz:HPKB_0698

Lysine degradation
1. 4-Trimethylammoniobutanoate,2-oxoglutarate:oxygen oxidoreductase (3-hydroxylating) (rxn15330_c), EC 1.14.11.1
   gamma-butyrobetaine + O2 + 2-Oxoglutarate => D-Carnitine + CO2 + Succinate  (cytosol)
   Genes: hpo:HMPREF4655_21349

base-degraded thiamine salvage
1. 4-amino-5-aminomethyl-2-methylpyrimidine aminohydrolase (rxn16839_c), EC 3.5.99.2
   NH3 + Toxopyrimidine => (4-amino-2-methylpyrimidin-5-yl)methanaminium + H2O + H+  (cytosol)
   Genes: hey:MWE_1495

Cyanoamino acid metabolism
1. (5-Glutamyl)-peptide:amino-acid 5-glutamyltransferase (rxn02791_c), EC 2.3.2.2
   L-3-Cyanoalanine + L-Glutamate <=> gamma-Glutamyl-beta-cyanoalanine + H2O  (cytosol)
   Genes: hey:MWE_1302
2. Formamidase (rxn33524_c), EC 3.5.1.49
   Formamide + H2O => NH3 + Formate  (cytosol)
   Genes: hps:HPSH_06405

S-methyl-5'-thioadenosine degradation III
1. S-Methyl-5'-Thioadenosine Amidohydrolase (rxn16503_c), EC 3.5.4.31
   H2O + H+ + 5-Methylthioadenosine <=> 5'-Deoxy-5'-methylthioinosine + NH3  (cytosol)
   Genes: mig:Metig_0166

trehalose degradation I (low osmolarity)
1. R06113 (rxn15074_c), EC 3.2.1.122, 3.2.1.93
   H2O + Trehalose 6-phosphate <=> beta-D-Glucose + beta-D-Glucose 6-phosphate  (cytosol)
   Genes: elp:P12B_c3817

superpathway of (Kdo)2-lipid A biosynthesis
1. D-Arabinose-5-Phosphate Aldose-Ketose-Isomerase (rxn32044_c), EC 5.3.1.13
   D-Ribulose5-phosphate <=> D-Arabinose5-phosphate  (cytosol)
   Genes: hey:MWE_1604

nitrate reduction I (denitrification)
1. nitrate transport in via nitrite antiport (rxn10177_c)
   Nitrite [extracellular] + Nitrate [extracellular] <=> Nitrate [cytosol] + Nitrite [cytosol]

nitrogen fixation II (flavodoxin)
1. Reduced Flavodoxin:Dinitrogen Oxidoreductase (Atp-Hydrolysing) (rxn20288_c), EC 1.19.6.1
   6 Reduced-flavodoxins + H2O + ATP + 7 H+ + N2 <=> 6 Oxidized-flavodoxins + ADP + Phosphate + 2 NH3  (cytosol)

nitrite-dependent anaerobic methane oxidation
1. R09996 (rxn16842_c)
   2 NO <=> O2 + N2  (cytosol)

L-lysine biosynthesis I
1. L-Aspartate-4-Semialdehyde Hydro-Lyase (Adding Pyruvate And Cyclizing) (rxn01644_c), EC 4.2.1.52
   Pyruvate + L-Aspartate4-semialdehyde => Dihydrodipicolinate + 2 H2O + H+  (cytosol)

archaetidylserine and archaetidylethanolamine biosynthesis
1. rxn45744_c
   16 Oxidized-ferredoxins + (2S)-2,3-bis{[(3R,7R,11R)-3,7,11,15-tetramethylhexadecyl]oxy}propyl phosphate <=> 2,3-Bis-O-(geranylgeranyl)glycerol 1-phosphate + 16 Reduced-ferredoxins + 16 H+  (cytosol)
2. rxn46348_c, EC 1.3.1.101
   8 NAD(P)+ + (2S)-2,3-bis{[(3R,7R,11R)-3,7,11,15-tetramethylhexadecyl]oxy}propyl phosphate <=> 8 NADH-P-OR-NOP + 8 H+ + 2,3-Bis-O-(geranylgeranyl)glycerol 1-phosphate  (cytosol)

iron reduction and absorption
1. RXN-9458.ce (rxn25583_c)
   2 Fe2+ [extracellular] <=> 2 Fe2+ [cytosol]

nitrogen fixation I (ferredoxin)
1. NITROGENASE-RXN (rxn20289_c), EC 1.18.6.1
   16 H2O + 16 ATP + N2 + 8 Reduced-ferredoxins <=> 16 ADP + 16 Phosphate + 2 NH3 + 6 H+ + H2 + 8 Oxidized-ferredoxins  (cytosol)

L-methionine biosynthesis IV (archaea)
1. rxn41427_c, EC 2.8.1.m
   3 H+ + H2S + L-Aspartate4-semialdehyde + 2 Reduced-ferredoxins <=> H2O + Homocysteine + 2 Oxidized-ferredoxins  (cytosol)

oxalate degradation I
1. rxn45616_c, EC 1.2.7.10
   Oxalate + 2 Oxidized-ferredoxins <=> 2 CO2 + 2 Reduced-ferredoxins  (cytosol)